Cardiolipin Biosynthesis CL(11:0/i-19:0/i-20:0/a-21:0) (SMP0188773)

Organism: Homo sapiens
Category: Metabolite Pathway / Metabolic

Summary:
Cardiolipin (CL) is an important component of the inner mitochondrial membrane where it constitutes about 20% of the total lipid composition. It is essential for the optimal function of numerous enzymes that are involved in mitochondrial energy metabolism (Wikipedia). Cardiolipin biosynthesis occurs mainly in the mitochondria, but there also exists an alternative synthesis route for CDP-diacylglycerol that takes place in the endoplasmic reticulum. This second route may supplement this pathway. All membrane-localized enzymes are coloured dark green in the image. First, dihydroxyacetone phosphate (or glycerone phosphate) from glycolysis is used by the cytosolic enzyme glycerol-3-phosphate dehydrogenase [NAD(+)] to synthesize sn-glycerol 3-phosphate. Second, the mitochondrial outer membrane enzyme glycerol-3-phosphate acyltransferase esterifies an acyl-group to the sn-1 position of sn-glycerol 3-phosphate to form 1-acyl-sn-glycerol 3-phosphate (lysophosphatidic acid or LPA). Third, the enzyme 1-acyl-sn-glycerol-3-phosphate acyltransferase converts LPA into phosphatidic acid (PA or 1,2-diacyl-sn-glycerol 3-phosphate) by esterifying an acyl-group to the sn-2 position of the glycerol backbone. PA is then transferred to the inner mitochondrial membrane to continue cardiolipin synthesis. Fourth, magnesium-dependent phosphatidate cytidylyltransferase catalyzes the conversion of PA into CDP-diacylglycerol. Fifth, CDP-diacylglycerol--glycerol-3-phosphate 3-phosphatidyltransferase synthesizes phosphatidylglycerophosphate (PGP). Sixth, phosphatidylglycerophosphatase and protein-tyrosine phosphatase dephosphorylates PGP to form phosphatidylglycerol (PG). Last, cardiolipin synthase catalyzes the synthesis of cardiolipin by transferring a phosphatidyl group from a second CDP-diacylglycerol to PG. It requires a divalent metal cation cofactor.

References:
PMID 16678169, PMID 21173190, PMID 22409430, PMID 18238778, PMID 24549054, PMID 7772607, PMID 14702039, PMID 17974005